Terpenoid backbone biosynthesis in Streptomyces coelicolor A3(2)
Subsystem of KBase model GCF_000203835.1, a genome-scale metabolic model of Streptomyces coelicolor A3(2). It holds 13 reactions and 13 genes.
The model file names no subsystems; reactions are grouped by the subsystem or pathway that their identifiers have in BiGG, VMH, KEGG or MetaCyc, so a group may be only a fragment of its pathway.

- NADPH + H+ + 1-Hydroxy-2-methyl-2-butenyl 4-diphosphate => H2O + NADP + DMAPP in the cytosol. dimethyallyl diphosphate:NADP+ oxidoreductase (EC 1.17.1.2), encoded by SCO5058. KEGG R07219.
- Isopentenyldiphosphate <=> DMAPP in the cytosol. Isopentenyl-diphosphate delta3-delta2-isomerase (EC 5.3.3.2), encoded by SCO6750. KEGG R01123.
- Isopentenyldiphosphate + DMAPP => PPi + H+ + Geranyldiphosphate in the cytosol. Dimethylallyl-diphosphate:isopentenyl-diphosphate (EC 2.5.1.1), encoded by SCO0568 and SCO0185 and SCO5250 and SCO6763 and SCO0565. KEGG R01658.
- Isopentenyldiphosphate + Geranyldiphosphate => PPi + H+ + Farnesyldiphosphate in the cytosol. Geranyl-diphosphate:isopentenyl-diphosphate geranyltrans-transferase (EC 2.5.1.10), encoded by SCO4583 or (SCO0568 and SCO0185 and SCO5250 and SCO6763 and SCO0565). KEGG R02003.
- Isopentenyldiphosphate + Farnesyldiphosphate => PPi + H+ + Geranylgeranyl diphosphate in the cytosol. trans,trans-Farnesyl-diphosphate:isopentenyl-diphosphate farnesyltranstransferase (EC 2.5.1.29), encoded by SCO4583 or (SCO0565 and SCO0568 and SCO0185). KEGG R02061.
- 8 Isopentenyldiphosphate + Farnesyldiphosphate <=> 8 PPi + 8 H+ + Bactoprenyl diphosphate in the cytosol. Undecaprenyl diphosphate synthase (EC 2.5.1.31), encoded by SCP1.212.
- NADP + 2-C-methyl-D-erythritol4-phosphate <=> NADPH + H+ + 1-deoxy-D-xylulose5-phosphate in the cytosol. 1-Deoxy-D-xylulose-5-phosphate isomeroreductase (EC 1.1.1.267), encoded by SCO5694. KEGG R05688.
- NADH + H+ + 1-Hydroxy-2-methyl-2-butenyl 4-diphosphate => H2O + NAD + DMAPP in the cytosol. 1-hydroxy-2-methyl-2-(E)-butenyl 4-diphosphate reductase (dmpp) (EC 1.17.1.2), encoded by SCO5058. KEGG R08210.
- NADH + H+ + 1-Hydroxy-2-methyl-2-butenyl 4-diphosphate => H2O + NAD + Isopentenyldiphosphate in the cytosol. isopentenyl-diphosphate:NAD+ oxidoreductase (EC 1.17.1.2), encoded by SCO5058. KEGG R08209.
- CTP + 2-C-methyl-D-erythritol4-phosphate <=> PPi + 4--cytidine5-diphospho-2-C-methyl-D-erythritol in the cytosol. CTP: 2-C-Methyl-D-erythritol 4-phosphate cytidylyltransferase (EC 2.7.7.60), encoded by SCO4233. KEGG R05633.
- ATP + 4--cytidine5-diphospho-2-C-methyl-D-erythritol <=> ADP + H+ + 2-phospho-4--cytidine5-diphospho-2-C-methyl-D-erythritol in the cytosol. ATP:4-(Cytidine 5'-diphospho)-2-C-methyl-D-erythritol 2-phosphotransferase (EC 2.7.1.148), encoded by SCO3148. KEGG R05634.
- 2-phospho-4--cytidine5-diphospho-2-C-methyl-D-erythritol <=> CMP + 2-C-methyl-D-erythritol2-4-cyclodiphosphate in the cytosol. 2-Phospho-4-(cytidine 5'-diphospho)-2-C-methyl-D-erythritol CMP-lyase (cyclizing) (EC 4.6.1.12), encoded by SCO4234. KEGG R05637.
- NADPH + H+ + 1-Hydroxy-2-methyl-2-butenyl 4-diphosphate => H2O + NADP + Isopentenyldiphosphate in the cytosol. isopentenyl-diphosphate:NAD(P)+ oxidoreductase (EC 1.17.1.2), encoded by SCO5058. KEGG R05884.